Pathway: Nucleotide metabolism - Catenovulum adriaticum
KEGG pathway catt01232
Organism: Catenovulum adriaticum (Prokaryotes > Bacteria > other Gammaproteobacteria > Catenovulum)
Genes are placed on KEGG's reference pathway by orthology. The organism may not use every step.
Class: Pathway map

## Deoxyribonucleotide biosynthesis, ADP/GDP/CDP/UDP => dATP/dGTP/dCTP/dUTP (module M00053, complete in this genome)
Step 1: ADP => dADP. dADP + Thioredoxin disulfide + H2O <=> Thioredoxin + ADP (R02017, EC 1.17.4.1). Catalysed by ribonucleoside-diphosphate reductase alpha chain: nrdA (OLW01_06395); ribonucleoside-diphosphate reductase beta chain: nrdB (OLW01_06390).
Step 2: dADP <=> dATP. ATP + dADP <=> ADP + dATP (R01137, EC 2.7.4.6). Catalysed by nucleoside-diphosphate kinase: ndk (OLW01_07400).
Step 3: New starting compound: GDP => dGDP. dGDP + Thioredoxin disulfide + H2O <=> GDP + Thioredoxin (R02019, EC 1.17.4.1). Catalysed by ribonucleoside-diphosphate reductase alpha chain: nrdA; ribonucleoside-diphosphate reductase beta chain: nrdB.
Step 4: dGDP <=> dGTP. ATP + dGDP <=> ADP + dGTP (R01857, EC 2.7.4.6). Catalysed by nucleoside-diphosphate kinase: ndk.
Step 5: New starting compound: CDP => dCDP. dCDP + Thioredoxin disulfide + H2O <=> Thioredoxin + CDP (R02024, EC 1.17.4.1). Catalysed by ribonucleoside-diphosphate reductase alpha chain: nrdA; ribonucleoside-diphosphate reductase beta chain: nrdB.
Step 6: dCDP <=> dCTP. ATP + dCDP <=> ADP + dCTP (R02326, EC 2.7.4.6). Catalysed by nucleoside-diphosphate kinase: ndk.
Step 7: New starting compound: UDP <=> dUDP. dUDP + Thioredoxin disulfide + H2O <=> Thioredoxin + UDP (R02018, EC 1.17.4.1). Catalysed by ribonucleoside-diphosphate reductase alpha chain: nrdA; ribonucleoside-diphosphate reductase beta chain: nrdB.
Step 8: dUDP <=> dUTP. ATP + dUDP <=> ADP + dUTP (R02331, EC 2.7.4.6). Catalysed by nucleoside-diphosphate kinase: ndk.

## Guanine ribonucleotide biosynthesis, IMP => GDP,GTP (module M00050, complete in this genome)
Step 1: IMP => Xanthosine 5'-phosphate. IMP + NAD+ + H2O <=> Xanthosine 5'-phosphate + NADH + H+ (R01130, EC 1.1.1.205). Catalysed by IMP dehydrogenase: guaB (OLW01_04975).
Step 2: Xanthosine 5'-phosphate => GMP. ATP + Xanthosine 5'-phosphate + Ammonia <=> AMP + Diphosphate + GMP (R01230, EC 6.3.5.2). Catalysed by GMP synthase (glutamine-hydrolysing): guaA (OLW01_04980). Alternatively: ATP + Xanthosine 5'-phosphate + L-Glutamine + H2O <=> AMP + Diphosphate + GMP + L-Glutamate (R01231, EC 6.3.5.2). Catalysed by GMP synthase (glutamine-hydrolysing): guaA.
Step 3: GMP <=> GDP. ATP + GMP <=> ADP + GDP (R00332, EC 2.7.4.8). Catalysed by guanylate kinase: gmk (OLW01_13465).
Step 4: GDP <=> GTP. ATP + GDP <=> ADP + GTP (R00330, EC 2.7.4.6). Catalysed by nucleoside-diphosphate kinase: ndk.

## Pyrimidine ribonucleotide biosynthesis, UMP => UDP/UTP,CDP/CTP (module M00052, complete in this genome)
Step 1: UMP <=> UDP. ATP + UMP <=> ADP + UDP (R00158, EC 2.7.4.22). Catalysed by uridylate kinase: pyrH (OLW01_16545).
Step 2: UDP <=> UTP. ATP + UDP <=> ADP + UTP (R00156, EC 2.7.4.6). Catalysed by nucleoside-diphosphate kinase: ndk.
Step 3: UTP => CTP. ATP + UTP + Ammonia <=> ADP + Orthophosphate + CTP (R00571, EC 6.3.4.2). Catalysed by CTP synthase: OLW01_04995. Alternatively: ATP + UTP + L-Glutamine + H2O <=> ADP + Orthophosphate + CTP + L-Glutamate (R00573, EC 6.3.4.2). Catalysed by CTP synthase: OLW01_04995.
Step 4: CTP <=> CDP. ATP + CDP <=> ADP + CTP (R00570, EC 2.7.4.6). Catalysed by nucleoside-diphosphate kinase: ndk.

## Adenine ribonucleotide biosynthesis, IMP => ADP,ATP (module M00049, complete in this genome)
Step 1: IMP => N6-(1,2-Dicarboxyethyl)-AMP. GTP + IMP + L-Aspartate <=> GDP + Orthophosphate + N6-(1,2-Dicarboxyethyl)-AMP (R01135, EC 6.3.4.4). Catalysed by adenylosuccinate synthase: OLW01_12320.
Step 2: N6-(1,2-Dicarboxyethyl)-AMP => AMP. N6-(1,2-Dicarboxyethyl)-AMP <=> Fumarate + AMP (R01083, EC 4.3.2.2). Catalysed by adenylosuccinate lyase: purB (OLW01_06810).
Step 3: AMP <=> ADP. ATP + AMP <=> 2 ADP (R00127, EC 2.7.4.3). Catalysed by adenylate kinase: adk (OLW01_04470).
Step 4: ADP <=> ATP. ATP + NDP <=> ADP + Nucleoside triphosphate (R00331, EC 2.7.4.6). Catalysed by nucleoside-diphosphate kinase: ndk.

## Pyrimidine deoxyribonucleotide biosynthesis, UDP => dTTP (module M00938, partly present)
Step 1: UDP <=> dUDP. Reaction R02018 (nrdA, nrdB), as in step 7 of module M00053.
Step 2: dUDP <=> dUTP. Reaction R02331 (ndk), as in step 8 of module M00053.
Step 3: dUTP => dUMP. Reaction R02100. No gene is listed for this step.
Step 4: dUMP => dTMP. dUMP + 5,10-Methylenetetrahydrofolate <=> Dihydrofolate + dTMP (R02101, EC 2.1.1.45). Catalysed by thymidylate synthase: OLW01_12225.
Step 5: dTMP => dTDP. ATP + dTMP <=> ADP + dTDP (R02094, EC 2.7.4.9). Catalysed by dTMP kinase: tmk (OLW01_04245).
Step 6: dTDP <=> dTTP. ATP + dTDP <=> ADP + dTTP (R02093, EC 2.7.4.6). Catalysed by nucleoside-diphosphate kinase: ndk.

## Adenine ribonucleotide degradation, AMP => Urate (module M00958, partly present)
Step 1: AMP => IMP. Reaction R00181. No gene is listed for this step.
Step 2: IMP => Inosine. IMP + H2O <=> Inosine + Orthophosphate (R01126, EC 3.1.3.5, 3.1.3.-). Catalysed by 5'-nucleotidase: OLW01_12170; 5'/3'-nucleotidase: surE (OLW01_05030); GMP/IMP 5'-nucleotidase: yrfG (OLW01_11780).
Step 3: From the substrate of step 1: AMP => Adenosine. AMP + H2O <=> Adenosine + Orthophosphate (R00183, EC 3.1.3.5). Catalysed by 5'-nucleotidase: OLW01_12170; 5'/3'-nucleotidase: surE.
Step 4: Adenosine => Inosine. Adenosine + H2O <=> Inosine + Ammonia (R01560, EC 3.5.4.4). Catalysed by purine-nucleoside/S-methyl-5'-thioadenosine phosphorylase / adenosine deaminase: pgeF (OLW01_16490).
Step 5: Inosine <=> Hypoxanthine. Inosine + Orthophosphate <=> Hypoxanthine + alpha-D-Ribose 1-phosphate (R01863, EC 2.4.2.1). Catalysed by purine-nucleoside/S-methyl-5'-thioadenosine phosphorylase / adenosine deaminase: pgeF; purine/pyrimidine-nucleoside phosphorylase: OLW01_05615, OLW01_05805.
Step 6: Hypoxanthine => Xanthine. Reaction R01768 or R01769. No gene is listed for this step.
Step 7: Xanthine => Urate. Reaction R02103 or R02107. No gene is listed for this step.

## Guanine ribonucleotide degradation, GMP => Urate (module M00959, partly present)
Step 1: GMP => Guanosine. GMP + H2O <=> Guanosine + Orthophosphate (R01227, EC 3.1.3.5, 3.1.3.-). Catalysed by 5'-nucleotidase: OLW01_12170; 5'/3'-nucleotidase: surE; GMP/IMP 5'-nucleotidase: yrfG.
Step 2: Guanosine <=> Guanine. Guanosine + Orthophosphate <=> Guanine + alpha-D-Ribose 1-phosphate (R02147, EC 2.4.2.1). Catalysed by purine-nucleoside/S-methyl-5'-thioadenosine phosphorylase / adenosine deaminase: pgeF; purine/pyrimidine-nucleoside phosphorylase: OLW01_05615, OLW01_05805.
Step 3: Guanine => Xanthine. Reaction R01676. No gene is listed for this step.
Step 4: Xanthine => Urate. Reaction R02103 or R02107. No gene is listed for this step.

## Further reactions
AMP => Adenine. AMP + H2O <=> Adenine + D-Ribose 5-phosphate (R00182, EC 3.2.2.4). Catalysed by pyrimidine/purine-5'-nucleotide nucleosidase: ppnN (OLW01_03495).
Adenine <=> AMP. AMP + Diphosphate <=> Adenine + 5-Phospho-alpha-D-ribose 1-diphosphate (R00190, EC 2.4.2.7). Catalysed by adenine phosphoribosyltransferase: apt (OLW01_04440).
dGMP => Deoxyguanosine. dGMP + H2O <=> Deoxyguanosine + Orthophosphate (R01968, EC 3.1.3.5, 3.1.3.89). Catalysed by 5'-nucleotidase: OLW01_12170; 5'/3'-nucleotidase: surE; 5'-deoxynucleotidase: yfbR (OLW01_04105).
dGMP <=> dGDP. ATP + dGMP <=> ADP + dGDP (R02090, EC 2.7.4.8). Catalysed by guanylate kinase: gmk.
CMP => Cytosine. CMP + H2O <=> Cytosine + D-Ribose 5-phosphate (R00510, EC 3.2.2.10). Catalysed by pyrimidine/purine-5'-nucleotide nucleosidase: ppnN.
Uracil => UMP. UMP + Diphosphate <=> Uracil + 5-Phospho-alpha-D-ribose 1-diphosphate (R00966, EC 2.4.2.9). Catalysed by uracil phosphoribosyltransferase: upp (OLW01_16510).
UMP => Uridine. UMP + H2O <=> Uridine + Orthophosphate (R00963, EC 3.1.3.5). Catalysed by 5'-nucleotidase: OLW01_12170; 5'/3'-nucleotidase: surE.
UMP => Uracil. UMP + H2O <=> Uracil + D-Ribose 5-phosphate (R12955, EC 3.2.2.10). Catalysed by pyrimidine/purine-5'-nucleotide nucleosidase: ppnN.
Uridine <=> Uracil. Uridine + Orthophosphate <=> Uracil + alpha-D-Ribose 1-phosphate (R01876, EC 2.4.2.2). Catalysed by purine/pyrimidine-nucleoside phosphorylase: OLW01_05615, OLW01_05805.
CMP => Cytidine. CMP + H2O <=> Cytidine + Orthophosphate (R00511, EC 3.1.3.5). Catalysed by 5'-nucleotidase: OLW01_12170; 5'/3'-nucleotidase: surE.
CMP <=> CDP. ATP + CMP <=> ADP + CDP (R00512, EC 2.7.4.25). Catalysed by CMP/dCMP kinase: cmk (OLW01_06420).
Cytidine <=> Cytosine. Cytidine + Orthophosphate <=> Cytosine + alpha-D-Ribose 1-phosphate (R02296, EC 2.4.2.2). Catalysed by purine/pyrimidine-nucleoside phosphorylase: OLW01_05615, OLW01_05805.
dUMP => dUDP. ATP + dUMP <=> ADP + dUDP (R02098, EC 2.7.4.9). Catalysed by dTMP kinase: tmk.
dUMP => Deoxyuridine. dUMP + H2O <=> Deoxyuridine + Orthophosphate (R02102, EC 3.1.3.5, 3.1.3.89). Catalysed by 5'-nucleotidase: OLW01_12170; 5'/3'-nucleotidase: surE; 5'-deoxynucleotidase: yfbR.
dCMP => Deoxycytidine. dCMP + H2O <=> Deoxycytidine + Orthophosphate (R01664, EC 3.1.3.5, 3.1.3.89). Catalysed by 5'-nucleotidase: OLW01_12170; 5'/3'-nucleotidase: surE; 5'-deoxynucleotidase: yfbR.
dCMP <=> dCDP. ATP + dCMP <=> ADP + dCDP (R01665, EC 2.7.4.25). Catalysed by CMP/dCMP kinase: cmk.
dCTP => dUTP. dCTP + H2O <=> dUTP + Ammonia (R02325, EC 3.5.4.13). Catalysed by dCTP deaminase: dcd (OLW01_06665).
dTMP => Thymidine. dTMP + H2O <=> Thymidine + Orthophosphate (R01569, EC 3.1.3.5, 3.1.3.89). Catalysed by 5'-nucleotidase: OLW01_12170; 5'/3'-nucleotidase: surE; 5'-deoxynucleotidase: yfbR.
dTMP => Thymine. dTMP + H2O <=> Thymine + 2-Deoxy-D-ribose 1-phosphate (R12956, EC 3.2.2.10). Catalysed by pyrimidine/purine-5'-nucleotide nucleosidase: ppnN.
Thymidine <=> Thymine. Thymidine + Orthophosphate <=> Thymine + 2-Deoxy-D-ribose 1-phosphate (R01570, EC 2.4.2.2). Catalysed by purine/pyrimidine-nucleoside phosphorylase: OLW01_05615, OLW01_05805.
dTTP => dTMP. dTTP + H2O <=> dTMP + Diphosphate (R11323, EC 3.6.1.9, 3.6.1.-). Catalysed by nucleoside triphosphate diphosphatase: mazG (OLW01_10280); nucleoside triphosphate pyrophosphatase: OLW01_12655.
Adenosine <=> Adenine. Adenosine + Orthophosphate <=> Adenine + alpha-D-Ribose 1-phosphate (R01561, EC 2.4.2.1). Catalysed by purine-nucleoside/S-methyl-5'-thioadenosine phosphorylase / adenosine deaminase: pgeF; purine/pyrimidine-nucleoside phosphorylase: OLW01_05615, OLW01_05805.
Xanthosine 5'-phosphate => Xanthosine. Xanthosine 5'-phosphate + H2O <=> Xanthosine + Orthophosphate (R02719, EC 3.1.3.5). Catalysed by 5'-nucleotidase: OLW01_12170; 5'/3'-nucleotidase: surE.
Xanthosine <=> Xanthine. Xanthosine + Orthophosphate <=> Xanthine + alpha-D-Ribose 1-phosphate (R02297, EC 2.4.2.1). Catalysed by purine/pyrimidine-nucleoside phosphorylase: OLW01_05615, OLW01_05805.
ATP => AMP. ATP + H2O <=> AMP + Diphosphate (R00087, EC 3.6.1.9). Catalysed by nucleoside triphosphate diphosphatase: mazG.
GTP => GMP. GTP + H2O <=> GMP + Diphosphate (R00426, EC 3.6.1.9). Catalysed by nucleoside triphosphate diphosphatase: mazG.
UTP => UMP. UTP + H2O <=> UMP + Diphosphate (R00662, EC 3.6.1.9, 3.6.1.-). Catalysed by nucleoside triphosphate diphosphatase: mazG; nucleoside triphosphate pyrophosphatase: OLW01_12655; UTP pyrophosphatase: OLW01_13775.
CTP => CMP. CTP + H2O <=> CMP + Diphosphate (R00515, EC 3.6.1.9, 3.6.1.-). Catalysed by nucleoside triphosphate diphosphatase: mazG; nucleoside triphosphate pyrophosphatase: OLW01_12655.
XTP => Xanthosine 5'-phosphate. XTP + H2O <=> Xanthosine 5'-phosphate + Diphosphate (R02720, EC 3.6.1.66). Catalysed by XTP/dITP diphosphohydrolase: rdgB (OLW01_17465).
dIDP <=> dITP. ATP + dIDP <=> ADP + dITP (R03530, EC 2.7.4.6). Catalysed by nucleoside-diphosphate kinase: ndk.
dITP => 2'-Deoxyinosine 5'-phosphate. dITP + H2O <=> 2'-Deoxyinosine 5'-phosphate + Diphosphate (R03531, EC 3.6.1.66). Catalysed by XTP/dITP diphosphohydrolase: rdgB.
2'-Deoxyinosine 5'-phosphate => Deoxyinosine. 2'-Deoxyinosine 5'-phosphate + H2O <=> Deoxyinosine + Orthophosphate (R12958, EC 3.1.3.5, 3.1.3.89). Catalysed by 5'-nucleotidase: OLW01_12170; 5'/3'-nucleotidase: surE; 5'-deoxynucleotidase: yfbR.
IDP <=> ITP. ATP + IDP <=> ADP + ITP (R00722, EC 2.7.4.6). Catalysed by nucleoside-diphosphate kinase: ndk.
dAMP <=> dADP. ATP + dAMP <=> ADP + dADP (R01547, EC 2.7.4.3). Catalysed by adenylate kinase: adk.
dAMP => Deoxyadenosine. dAMP + H2O <=> Deoxyadenosine + Orthophosphate (R02088, EC 3.1.3.5, 3.1.3.89). Catalysed by 5'-nucleotidase: OLW01_12170; 5'/3'-nucleotidase: surE; 5'-deoxynucleotidase: yfbR.

## Modules complete in this genome
Adenine ribonucleotide biosynthesis, IMP => ADP,ATP (M00049)
Guanine ribonucleotide biosynthesis, IMP => GDP,GTP (M00050)
Pyrimidine ribonucleotide biosynthesis, UMP => UDP/UTP,CDP/CTP (M00052)
Deoxyribonucleotide biosynthesis, ADP/GDP/CDP/UDP => dATP/dGTP/dCTP/dUTP (M00053)
